# Sulfur cycle - Klebsiella michiganensis HKOPL1
KEGG pathway koy01320
Organism: Klebsiella michiganensis HKOPL1 (Prokaryotes > Bacteria > Enterobacteria > Klebsiella)
Projected from a reference pathway through KEGG orthologs, so not all of it need apply to this organism.
Class: Pathway map

## Assimilatory sulfate reduction, sulfate => H2S (module M00176, complete in this genome)
1. Sulfate => Adenylyl sulfate. ATP + Sulfate <=> Diphosphate + Adenylyl sulfate (R00529, EC 2.7.7.4). Catalysed by sulfate adenylyltransferase subunit 1: cysN (J415_08625); sulfate adenylyltransferase subunit 2: J415_08620.
2. Adenylyl sulfate => 3'-Phosphoadenylyl sulfate. ATP + Adenylyl sulfate <=> ADP + 3'-Phosphoadenylyl sulfate (R00509, EC 2.7.1.25). Catalysed by adenylylsulfate kinase: J415_08630.
3. 3'-Phosphoadenylyl sulfate => Sulfite. Thioredoxin + 3'-Phosphoadenylyl sulfate <=> Thioredoxin disulfide + Sulfite + Adenosine 3',5'-bisphosphate (R02021, EC 1.8.4.8). Catalysed by phosphoadenosine phosphosulfate reductase: J415_08585.
4. Sulfite => Hydrogen sulfide. Hydrogen sulfide + 3 NADP+ + 3 H2O <=> Sulfite + 3 NADPH + 3 H+ (R00858, EC 1.8.1.2). Catalysed by sulfite reductase (NADPH) flavoprotein alpha-component: cysJ (J415_08575); sulfite reductase (NADPH) hemoprotein beta-component: J415_08580.

## Further reactions
* Hydrogen sulfide => L-Cysteine. O-Acetyl-L-serine + Hydrogen sulfide <=> L-Cysteine + Acetate (R00897, EC 2.5.1.47). Catalysed by cysteine synthase: J415_10795, J415_24785.
* Links Tetrathionate and Thiosulfate. Tetrathionate + 2 e- <=> 2 Thiosulfate (R10150). Catalysed by tetrathionate reductase subunit A: J415_16835; tetrathionate reductase subunit B: J415_16845; tetrathionate reductase subunit C: J415_16840.

## Modules complete in this genome
* Cysteine biosynthesis, serine => cysteine (M00021)
* Assimilatory sulfate reduction, sulfate => H2S (M00176)
